De Novo Triacylglycerol Biosynthesis TG(20:2(11Z,14Z)/16:1(9Z)/18:3(9Z,12Z,15Z)) (SMP0034556, PW035458)

Organism: Homo sapiens
Category: Metabolite Pathway / Metabolic

Reactions
1. NADH + Dihydroxyacetone phosphate + Hydrogen Ion => NAD + Glycerol 3-phosphate; catalyst: Glycerol-3-phosphate dehydrogenase [NAD(+)], cytoplasmic (GPD1)
2. Eicosadienoyl-CoA + Glycerol 3-phosphate => Coenzyme A + LPA(20:2(11Z,14Z)/0:0); catalyst: Glycerol-3-phosphate acyltransferase 1, mitochondrial (GPAM)
3. Palmitoleyl-CoA + LPA(20:2(11Z,14Z)/0:0) => Coenzyme A + PA(20:2(11Z,14Z)/16:1(9Z)); catalyst: 1-acyl-sn-glycerol-3-phosphate acyltransferase alpha (AGPAT1)
4. Water + PA(20:2(11Z,14Z)/16:1(9Z)) => DG(20:2(11Z,14Z)/16:1(9Z)/0:0) + Phosphate; catalyst: Phosphatidate phosphatase LPIN1 (LPIN1)
5. alpha-Linolenoyl-CoA + DG(20:2(11Z,14Z)/16:1(9Z)/0:0) => Coenzyme A + TG(20:2(11Z,14Z)/16:1(9Z)/18:3(9Z,12Z,15Z)); catalyst: Diacylglycerol O-acyltransferase 1 (DGAT1)

Linked pathways
Glycolysis via Dihydroxyacetone phosphate

Proteins
Glycerol-3-phosphate acyltransferase 1, mitochondrial (GPAM, Q9HCL2); Glycerol-3-phosphate dehydrogenase [NAD(+)], cytoplasmic (GPD1, P21695); 1-acyl-sn-glycerol-3-phosphate acyltransferase alpha (AGPAT1, Q99943); Diacylglycerol O-acyltransferase 1 (DGAT1, O75907); Phosphatidate phosphatase LPIN1 (LPIN1, Q14693)

Metabolites
Coenzyme A; DG(20:2(11Z,14Z)/16:1(9Z)/0:0); Dihydroxyacetone phosphate; Eicosadienoyl-CoA; Glycerol 3-phosphate; Hydrogen Ion; LPA(20:2(11Z,14Z)/0:0); NAD; NADH; PA(20:2(11Z,14Z)/16:1(9Z)); Palmitoleyl-CoA; Phosphate; TG(20:2(11Z,14Z)/16:1(9Z)/18:3(9Z,12Z,15Z)); Water; alpha-Linolenoyl-CoA

Summary
A triglyceride (TG, triacylglycerol, TAG, or triacylglyceride) is an ester derived from glycerol and three fatty acids. Triglycerides are the main constituents of body fat in humans and other animals, as well as vegetable fat. They are also present in the blood to enable the bidirectional transference of adipose fat and blood glucose from the liver, and are a major component of human skin oils. (Wikipedia) De novo biosynthesis of triglycerides is also known as the phosphatidic acid pathway, and it is mainly associated with the liver and adipose tissue. All membrane-localized enzymes are coloured dark green in the image. First, dihydroxyacetone phosphate (or glycerone phosphate) from glycolysis is used by the cytosolic enzyme glycerol-3-phosphate dehydrogenase [NAD(+)] to synthesize sn-glycerol 3-phosphate. Second, the mitochondrial outer membrane enzyme glycerol-3-phosphate acyltransferase esterifies an acyl-group to the sn-1 position of sn-glycerol 3-phosphate to form 1-acyl-sn-glycerol 3-phosphate (lysophosphatidic acid or LPA). The next three steps are localized to the endoplasmic reticulum membrane. The enzyme 1-acyl-sn-glycerol-3-phosphate acyltransferase converts LPA into phosphatidic acid (1,2-diacyl-sn-glycerol 3-phosphate) by esterifying an acyl-group to the sn-2 position of the glycerol backbone. Next, magnesium-dependent phosphatidate phosphatase catalyzes the conversion of phosphatidic acid into diacylglycerol. Last, the enzyme diacylglycerol O-acyltransferase synthesizes triacylglycerol from diacylglycerol and a fatty acyl-CoA.

References
PMID 18238778, PMID 21873652, PMID 16214399, PMID 8944226, PMID 24549054, PMID 7772607, PMID 14702039, PMID 17974005